Pathway: Metabolic pathways - Otolemur garnettii (small-eared galago) (part 11 of 15)
KEGG pathway oga01100
Organism: Otolemur garnettii (small-eared galago) (Eukaryotes > Animals > Mammals > Primates)
The steps and any description are KEGG's general ones. This genome's genes are matched to them by orthology.

[Further reactions]
- Estradiol-17beta <=> 19-Oxotestosterone. 19-Oxotestosterone + Oxygen + [Reduced NADPH---hemoprotein reductase] <=> Estradiol-17beta + Formate + [Oxidized NADPH---hemoprotein reductase] + H2O (R03087, EC 1.14.14.14). Catalysed by aromatase: 100950881.
- 19-Oxotestosterone <=> 19-Hydroxytestosterone. 19-Hydroxytestosterone + [Reduced NADPH---hemoprotein reductase] + Oxygen <=> 19-Oxotestosterone + [Oxidized NADPH---hemoprotein reductase] + 2 H2O (R04761, EC 1.14.14.14). Catalysed by aromatase: 100950881.
- 19-Hydroxytestosterone <=> Testosterone. Testosterone + [Reduced NADPH---hemoprotein reductase] + Oxygen <=> 19-Hydroxytestosterone + [Oxidized NADPH---hemoprotein reductase] + H2O (R02501, EC 1.14.14.14). Catalysed by aromatase: 100950881.
- Testosterone <=> Androstenediol. Testosterone + H+ + NADH <=> Androstenediol + NAD+ (R02499, EC 1.1.1.145, 5.3.3.1). Catalysed by 3beta-hydroxy-Delta5-steroid dehydrogenase / steroid Delta-isomerase: 100966795.
- Androstenediol <=> Dehydroepiandrosterone. Androstenediol + NAD+ <=> Dehydroepiandrosterone + NADH + H+ (R03406, EC 1.1.1.51). Catalysed by aldo-keto reductase family 1 member C3: 100942491, 100967071.
- Androstenediol <=> Dehydroepiandrosterone. Androstenediol + NADP+ <=> Dehydroepiandrosterone + NADPH + H+ (R03407, EC 1.1.1.51). Catalysed by aldo-keto reductase family 1 member C3: 100942491, 100967071.
- Estradiol-17beta <=> Estriol. Estradiol-17beta + H+ + Oxygen + NADPH <=> Estriol + NADP+ + H2O (R03089, EC 1.14.14.1). Catalysed by cytochrome P450 family 1 subfamily A1: 100955410.
- Estriol <=> 16alpha-Hydroxyestrone. Estriol + NAD+ <=> 16alpha-Hydroxyestrone + NADH + H+ (R04681, EC 1.1.1.62). Catalysed by 17beta-estradiol 17-dehydrogenase: HSD17B1; 17beta-estradiol 17-dehydrogenase / very-long-chain 3-oxoacyl-CoA reductase: HSD17B12; 17beta-estradiol 17-dehydrogenase / 3alpha(17beta)-hydroxysteroid dehydrogenase (NAD+): HSD17B2; 17beta-estradiol 17-dehydrogenase / all-trans-retinol dehydrogenase (NAD+) / 3alpha(17beta)-hydroxysteroid dehydrogenase (NAD+): 100947460; 17beta-estradiol 17-dehydrogenase / 3alpha(17beta)-hydroxysteroid dehydrogenase (NAD+) / 3-oxoacyl-[acyl-carrier protein] reductase alpha subunit: HSD17B8; 17beta-estradiol 17-dehydrogenase / 3beta-hydroxysteroid 3-dehydrogenase: HSD17B7.
- Estriol <=> 16alpha-Hydroxyestrone. Estriol + NADP+ <=> 16alpha-Hydroxyestrone + NADPH + H+ (R04682, EC 1.1.1.62). Catalysed by 17beta-estradiol 17-dehydrogenase: HSD17B1; 17beta-estradiol 17-dehydrogenase / very-long-chain 3-oxoacyl-CoA reductase: HSD17B12; 17beta-estradiol 17-dehydrogenase / 3alpha(17beta)-hydroxysteroid dehydrogenase (NAD+): HSD17B2; 17beta-estradiol 17-dehydrogenase / all-trans-retinol dehydrogenase (NAD+) / 3alpha(17beta)-hydroxysteroid dehydrogenase (NAD+): 100947460; 17beta-estradiol 17-dehydrogenase / 3alpha(17beta)-hydroxysteroid dehydrogenase (NAD+) / 3-oxoacyl-[acyl-carrier protein] reductase alpha subunit: HSD17B8; 17beta-estradiol 17-dehydrogenase / 3beta-hydroxysteroid 3-dehydrogenase: HSD17B7.
- Estrone <=> Estradiol-17beta. Estradiol-17beta + NADP+ <=> Estrone + NADPH + H+ (R02353, EC 1.1.1.51, 1.1.1.62). Catalysed by 17beta-estradiol 17-dehydrogenase: HSD17B1; aldo-keto reductase family 1 member C3: 100942491, 100967071; 17beta-estradiol 17-dehydrogenase / very-long-chain 3-oxoacyl-CoA reductase: HSD17B12; 17beta-estradiol 17-dehydrogenase / 3alpha(17beta)-hydroxysteroid dehydrogenase (NAD+): HSD17B2; 17beta-estradiol 17-dehydrogenase / all-trans-retinol dehydrogenase (NAD+) / 3alpha(17beta)-hydroxysteroid dehydrogenase (NAD+): 100947460; 17beta-estradiol 17-dehydrogenase / 3alpha(17beta)-hydroxysteroid dehydrogenase (NAD+) / 3-oxoacyl-[acyl-carrier protein] reductase alpha subunit: HSD17B8; 17beta-estradiol 17-dehydrogenase / 3beta-hydroxysteroid 3-dehydrogenase: HSD17B7.
- Estrone <=> 16alpha-Hydroxyestrone. Estrone + H+ + Oxygen + NADPH <=> 16alpha-Hydroxyestrone + NADP+ + H2O (R02356, EC 1.14.14.1, 1.14.14.-). Catalysed by cytochrome P450 family 3 subfamily A: CYP3A91; cytochrome P450 family 3 subfamily A4: CYP3A4.
- Thymine <=> Thymidine. Thymidine + Orthophosphate <=> Thymine + 2-Deoxy-D-ribose 1-phosphate (R01570, EC 2.4.2.4). Catalysed by thymidine phosphorylase: TYMP (100961589).
- Thymidine <=> dTMP. ATP + Thymidine <=> ADP + dTMP (R01567, EC 2.7.1.21). Catalysed by thymidine kinase: TK1 (100948596), TK2 (100967138).
- dTMP <=> dTDP. dTDP + H2O <=> dTMP + Orthophosphate (R02092, EC 3.6.1.5). Catalysed by apyrase: ENTPD1, ENTPD8, ENTPD3.
- dTDP <=> dTTP. dTTP + H2O <=> dTDP + Orthophosphate (R02095, EC 3.6.1.5). Catalysed by apyrase: ENTPD1, ENTPD8, ENTPD3.
- dTTP <=> dTMP. dTTP + H2O <=> dTMP + Diphosphate (R11323, EC 3.6.1.9, 3.6.1.-). Catalysed by ectonucleotide pyrophosphatase/phosphodiesterase family member 1/3: ENPP1, ENPP3; putative bifunctional nucleoside triphosphate pyrophosphatase / methyltransferase: ASMTL.
- Thymidine <=> dTMP. dTMP + H2O <=> Thymidine + Orthophosphate (R01569, EC 3.1.3.5, 3.1.3.89). Catalysed by 5'-nucleotidase: NT5C1A, NT5M, NT5C, NT5C2, NT5C1B; 5'-deoxynucleotidase: HDDC2; 5'-nucleotidase: NT5E.
- iGb3-Cer + UDP-N-acetyl-D-galactosamine <=> iGb4-Cer. UDP-N-acetyl-D-galactosamine + iGb3-Cer <=> UDP + iGb4-Cer (R11321, EC 2.4.1.79). Catalysed by galactosylgalactosylglucosylceramide beta-D-acetylgalactosaminyltransferase: B3GALNT1.
- iGb4-Cer + UDP-N-acetyl-D-galactosamine <=> (Gal)2 (GalNAc)2 (Glc)1 (Cer)1. UDP-N-acetyl-D-galactosamine + iGb4-Cer <=> UDP + G02977 (R11322, EC 2.4.1.88). Catalysed by globoside alpha-N-acetylgalactosaminyltransferase: GBGT1 (105887449).
- Thomsen-Friedenreich antigen <=> Sialyl T antigen. CMP-N-acetylneuraminate + Thomsen-Friedenreich antigen <=> CMP + Sialyl T antigen (R05913, EC 2.4.3.4). Catalysed by beta-galactoside alpha-2,3-sialyltransferase (sialyltransferase 4A): ST3GAL1 (100966471); beta-galactoside alpha-2,3-sialyltransferase (sialyltransferase 4B): ST3GAL2 (100943456).
- Sialyl T antigen <=> (Gal)1 (GalNAc)1 (Neu5Ac)2 (Ser/Thr)1. CMP-N-acetylneuraminate + Sialyl T antigen <=> CMP + G00027 (R05914, EC 2.4.3.3, 2.4.3.7). Catalysed by N-acetylgalactosaminide alpha-2,6-sialyltransferase (sialyltransferase 7C): ST6GALNAC3 (100959396); N-acetylgalactosaminide alpha-2,6-sialyltransferase (sialyltransferase 7D): ST6GALNAC4 (100956132); alpha-N-acetylgalactosaminide alpha-2,6-sialyltransferase (sialyltransferase 7A): ST6GALNAC1 (100950503); alpha-N-acetylgalactosaminide alpha-2,6-sialyltransferase (sialyltransferase 7B): ST6GALNAC2 (100964755).
- (GalNAc)1 (GlcNAc)1 (Ser/Thr)1 <=> (Gal)1 (GalNAc)1 (GlcNAc)1 (Ser/Thr)1. UDP-D-galactose + G00031 <=> UDP + G00032 (R07628, EC 2.4.1.-). Catalysed by beta-1,4-galactosyltransferase 5: B4GALT5.
- Biotin <=> Biotinyl-5'-AMP. ATP + Biotin <=> Diphosphate + Biotinyl-5'-AMP (R01074, EC 6.3.4.10, 6.3.4.11, 6.3.4.15, 6.3.4.9). Catalysed by biotin---protein ligase: HLCS (100962733).
- Biotinyl-5'-AMP <=> Holo-[carboxylase]. Biotinyl-5'-AMP + Apo-[carboxylase] <=> AMP + Holo-[carboxylase] (R05145, EC 6.3.4.10, 6.3.4.11, 6.3.4.15, 6.3.4.9). Catalysed by biotin---protein ligase: HLCS.
- HCO3- <=> CO2. HCO3- + H+ <=> CO2 + H2O (R10092, EC 4.2.1.1). Catalysed by carbonic anhydrase: CA12 (100944267), CA9 (100947719), CA6 (100952197), CA8 (100952585), CA5B (100952837), CA14 (100954558), CA7 (100955801), CA3 (100958757), CA1 (100959069), CA13 (100959587), CA5A (100965893); carbonic anhydrase 2: CA2 (100958433); carbonic anhydrase 4: CA4 (100949481).
- Starch <=> alpha-D-Glucose. Starch + H2O <=> D-Glucose + Starch (R01790, EC 3.2.1.3). Catalysed by maltase-glucoamylase: MGAM.
- Starch <=> Dextrin. Starch <=> Dextrin + Maltose (R02112, EC 3.2.1.1). Catalysed by alpha-amylase: 100956033.
- Maltodextrin <=> Maltose. Maltodextrin + H2O <=> Maltose (R11262, EC 3.2.1.1). Catalysed by alpha-amylase: 100956033.
- Maltose <=> D-Glucose. Maltose + H2O <=> 2 D-Glucose (R00028, EC 3.2.1.20). Catalysed by maltase-glucoamylase: MGAM; lysosomal alpha-glucosidase: GAA; neutral alpha-glucosidase C: GANC.
- S-Adenosyl-L-homocysteine <=> S-Adenosyl-L-methionine. S-Adenosyl-L-methionine + Glycine <=> S-Adenosyl-L-homocysteine + Sarcosine (R00367, EC 2.1.1.20). Catalysed by glycine N-methyltransferase: GNMT (100950716).
- 6-Pyruvoyltetrahydropterin <=> 6-Lactoyl-5,6,7,8-tetrahydropterin. 6-Lactoyl-5,6,7,8-tetrahydropterin + NADP+ <=> 6-Pyruvoyltetrahydropterin + NADPH + H+ (R04285, EC 1.1.1.184, 1.1.1.21). Catalysed by aldehyde reductase: 100957227, 100962268; carbonyl reductase 1: 100956096, 100957684, 100963998, 100966702.
- 6-Lactoyl-5,6,7,8-tetrahydropterin <=> Tetrahydrobiopterin. Tetrahydrobiopterin + NADP+ <=> 6-Lactoyl-5,6,7,8-tetrahydropterin + NADPH + H+ (R01813, EC 1.1.1.153). Catalysed by sepiapterin reductase: SPR.
- Tetrahydrobiopterin <=> Dihydrobiopterin. Dihydrobiopterin + NADH + H+ <=> Tetrahydrobiopterin + NAD+ (R01793, EC 1.5.1.34). Catalysed by dihydropteridine reductase: QDPR (100962890).
- 7,8-Dihydrobiopterin <=> Sepiapterin. 7,8-Dihydrobiopterin + NADP+ <=> Sepiapterin + NADPH + H+ (R02975, EC 1.1.1.153, 1.1.1.184). Catalysed by sepiapterin reductase: SPR; carbonyl reductase 1: 100956096, 100957684, 100963998, 100966702.
- Tetrahydrobiopterin <=> Dihydrobiopterin. Dihydrobiopterin + NADPH + H+ <=> Tetrahydrobiopterin + NADP+ (R01794, EC 1.5.1.34). Catalysed by dihydropteridine reductase: QDPR.
- Tetrahydrobiopterin <=> 4a-Hydroxytetrahydrobiopterin. L-Phenylalanine + Tetrahydrobiopterin + Oxygen <=> L-Tyrosine + 4a-Hydroxytetrahydrobiopterin (R07211, EC 1.14.16.1). Catalysed by phenylalanine-4-hydroxylase: PAH.
- 4a-Hydroxytetrahydrobiopterin <=> Dihydrobiopterin. 4a-Hydroxytetrahydrobiopterin <=> Dihydrobiopterin + H2O (R04734, EC 4.2.1.96). Catalysed by 4a-hydroxytetrahydrobiopterin dehydratase: PCBD2 (100941612), PCBD1 (100955812).
- Tetrahydrobiopterin <=> 4a-Hydroxytetrahydrobiopterin. L-Tyrosine + Tetrahydrobiopterin + Oxygen <=> 3,4-Dihydroxy-L-phenylalanine + 4a-Hydroxytetrahydrobiopterin (R07212, EC 1.14.16.2). Catalysed by tyrosine 3-monooxygenase: TH.
- Tetrahydrobiopterin <=> 4a-Hydroxytetrahydrobiopterin. L-Tryptophan + Tetrahydrobiopterin + Oxygen <=> 5-Hydroxy-L-tryptophan + 4a-Hydroxytetrahydrobiopterin (R07213, EC 1.14.16.4). Catalysed by tryptophan 5-monooxygenase: TPH2, TPH1.
- Tetrahydrobiopterin <=> 6-(1'-Hydroxy-2'-oxopropyl)-tetrahydropterin. Tetrahydrobiopterin + NADP+ <=> 6-(1'-Hydroxy-2'-oxopropyl)-tetrahydropterin + NADPH + H+ (R11764, EC 1.1.1.21). Catalysed by aldehyde reductase: 100957227, 100962268.
- 6-(1'-Hydroxy-2'-oxopropyl)-tetrahydropterin <=> 6-Pyruvoyltetrahydropterin. 6-(1'-Hydroxy-2'-oxopropyl)-tetrahydropterin + NADP+ <=> 6-Pyruvoyltetrahydropterin + NADPH + H+ (R11763, EC 1.1.1.153, 1.1.1.213). Catalysed by sepiapterin reductase: SPR; aldo-keto reductase family 1 member C3: 100942491, 100967071.
- Tetrahydrobiopterin <=> 7,8-Dihydrobiopterin. Tetrahydrobiopterin + NADP+ <=> 7,8-Dihydrobiopterin + NADPH + H+ (R11765, EC 1.5.1.3). Catalysed by dihydrofolate reductase: DHFR.
- Naringenin <=> Naringenin 7-O-beta-D-glucoside. Naringenin 7-O-beta-D-glucoside + H2O <=> Naringenin + beta-D-Glucose (R13081, EC 3.2.1.21). Catalysed by beta-glucosidase: 100965635.
- N-Acetylneuraminate <=> N-Acetyl-D-mannosamine. N-Acetylneuraminate <=> N-Acetyl-D-mannosamine + Pyruvate (R01811, EC 4.1.3.3). Catalysed by N-acetylneuraminate lyase: NPL (100954272).
- Tyramine <=> 4-Hydroxyphenylacetaldehyde. Tyramine + H2O + Oxygen <=> 4-Hydroxyphenylacetaldehyde + Ammonia + Hydrogen peroxide (R02382, EC 1.4.3.21, 1.4.3.4). Catalysed by monoamine oxidase: MAOB, MAOA; primary-amine oxidase: 100950894, AOC2, 111721718.
- Very-long-chain acyl-CoA <=> Very-long-chain trans-2,3-dehydroacyl-CoA. Very-long-chain acyl-CoA + NADP+ <=> Very-long-chain trans-2,3-dehydroacyl-CoA + NADPH + H+ (R10828, EC 1.3.1.93). Catalysed by very-long-chain enoyl-CoA reductase: TECR (100961670).
- 1,3-Diaminopropane <=> 3-Aminopropanal. 1,3-Diaminopropane + Oxygen + H2O <=> 3-Aminopropanal + Ammonia + Hydrogen peroxide (R03139, EC 1.4.3.21). Catalysed by primary-amine oxidase: 100950894, AOC2, 111721718.
- (S)-4-Hydroxymandelonitrile <=> Dhurrin. Dhurrin + H2O <=> (S)-4-Hydroxymandelonitrile + beta-D-Glucose (R10035, EC 3.2.1.21). Catalysed by beta-glucosidase: 100965635.
- Sphinganine <=> Sphinganine 1-phosphate. ATP + Sphinganine <=> ADP + Sphinganine 1-phosphate (R02976, EC 2.7.1.91). Catalysed by sphingosine kinase: SPHK2, SPHK1.
- Sphinganine 1-phosphate <=> Ethanolamine phosphate. Sphinganine 1-phosphate <=> Ethanolamine phosphate + Hexadecanal (R02464, EC 4.1.2.27). Catalysed by sphinganine-1-phosphate aldolase: SGPL1.
- Ethanolamine phosphate <=> Acetaldehyde. Ethanolamine phosphate + H2O <=> Acetaldehyde + Ammonia + Orthophosphate (R00748, EC 4.2.3.2). Catalysed by ethanolamine-phosphate phospho-lyase: ETNPPL (100960396).
- Sphinganine <=> Dihydroceramide. Dihydroceramide + H2O <=> Fatty acid + Sphinganine (R06518, EC 3.5.1.23). Catalysed by dihydroceramidase: ACER3 (100952444); acid ceramidase: ASAH1; neutral ceramidase: ASAH2.
- Sphinganine <=> Sphinganine 1-phosphate. Sphinganine 1-phosphate + H2O <=> Sphinganine + Orthophosphate (R06520, EC 3.1.3.4). Catalysed by phospholipid phosphatase: PLPP2, PLPP1, PLPP3; sphingosine-1-phosphate phosphatase 1: SGPP1 (100943893); sphingosine-1-phosphate phosphotase 2: SGPP2 (100963481).
- Phytosphingosine <=> Phytoceramide. Phytoceramide + H2O <=> Fatty acid + Phytosphingosine (R06528, EC 3.5.1.23). Catalysed by acid ceramidase: ASAH1; neutral ceramidase: ASAH2.
- N-Acylsphingosine <=> Ceramide 1-phosphate. ATP + N-Acylsphingosine <=> ADP + Ceramide 1-phosphate (R01495, EC 2.7.1.138). Catalysed by ceramide kinase: CERK (100942132).
- N-Acylsphingosine <=> Sphingosine. Acyl-CoA + Sphingosine <=> CoA + N-Acylsphingosine (R01496, EC 2.3.1.291, 2.3.1.297, 2.3.1.298, 2.3.1.299). Catalysed by sphingoid base N-stearoyltransferase: CERS1; sphingoid base N-palmitoyltransferase: CERS5, CERS6; very-long-chain ceramide synthase: CERS4, CERS2; very-long-chain ceramide synthase / ultra-long-chain ceramide synthase: CERS3.
- Sphingosine <=> Psychosine. UDP-alpha-D-galactose + Sphingosine <=> UDP + Psychosine (R01928, EC 2.4.1.47). Catalysed by ceramide galactosyltransferase: UGT8.
- Sphingosine <=> Sphingosine 1-phosphate. Sphingosine 1-phosphate + H2O <=> Sphingosine + Orthophosphate (R06521, EC 3.1.3.4). Catalysed by phospholipid phosphatase: PLPP2, PLPP1, PLPP3; sphingosine-1-phosphate phosphatase 1: SGPP1; sphingosine-1-phosphate phosphotase 2: SGPP2.
- Sphingosine <=> Psychosine. Psychosine + H2O <=> D-Galactose + Sphingosine (R13179, EC 3.2.1.46). Catalysed by galactosylceramidase: GALC (100940600).
- N-Acylsphingosine <=> Glucosylceramide. Glucosylceramide + H2O <=> D-Glucose + N-Acylsphingosine (R01498, EC 3.2.1.45). Catalysed by glucosylceramidase: GBA1 (100957640); non-lysosomal glucosylceramidase: GBA2 (100941196).
- N-Acylsphingosine <=> Sphingomyelin. Sphingomyelin + H2O <=> N-Acylsphingosine + Choline phosphate (R02541, EC 3.1.4.12). Catalysed by sphingomyelin phosphodiesterase: SMPD1 (100948554); sphingomyelin phosphodiesterase 2: SMPD2 (100950244); sphingomyelin phosphodiesterase 3: SMPD3 (100965135); sphingomyelin phosphodiesterase 4: SMPD4 (100940680); ectonucleotide pyrophosphatase/phosphodiesterase family member 7: ENPP7 (100945129).
- N-Acylsphingosine <=> Galactosylceramide. Galactosylceramide + H2O <=> D-Galactose + N-Acylsphingosine (R03617, EC 3.2.1.46). Catalysed by galactosylceramidase: GALC.
- Galactosylceramide <=> GM4. Galactosylceramide + N-Acetylneuraminate <=> GM4 + H2O (R04018, EC 3.2.1.18). Catalysed by sialidase-1: NEU1 (100947237); sialidase-2/3/4: NEU4 (100941430), NEU3 (100947820), NEU2 (100958030).
- Galactosylceramide <=> Sulfatide. Sulfatide + H2O <=> Galactosylceramide + Sulfate (R04856, EC 3.1.6.8). Catalysed by arylsulfatase A: ARSA (100958547).
- N-Acylsphingosine <=> Ceramide 1-phosphate. Ceramide 1-phosphate + H2O <=> N-Acylsphingosine + Orthophosphate (R06522, EC 3.1.3.4). Catalysed by phospholipid phosphatase: PLPP2, PLPP1, PLPP3; sphingosine-1-phosphate phosphatase 1: SGPP1; sphingosine-1-phosphate phosphotase 2: SGPP2.
- N-Acylsphingosine <=> Sphingomyelin. N-Acylsphingosine + Phosphatidylcholine <=> Sphingomyelin + 1,2-Diacyl-sn-glycerol (R08969, EC 2.7.8.27). Catalysed by sphingomyelin synthase / ceramide phosphoethanolamine synthase / phosphatidylethanolamine phospholipase C: SGMS2 (100957457), SGMS1 (100957686).
- S-(Hydroxymethyl)glutathione <=> S-Formylglutathione. S-(Hydroxymethyl)glutathione + NAD+ <=> S-Formylglutathione + NADH + H+ (R06983, EC 1.1.1.284). Catalysed by S-(hydroxymethyl)glutathione dehydrogenase / alcohol dehydrogenase: ADH5.
- S-Formylglutathione <=> Formate. S-Formylglutathione + H2O <=> Formate + Glutathione (R00527, EC 3.1.2.12). Catalysed by S-formylglutathione hydrolase: ESD (100956782), 100962006, 100964065.
- (GlcNAc)2 (Man)5 (Asn)1 <=> (GlcNAc)3 (Man)5 (Asn)1. UDP-N-acetyl-D-glucosamine + G00012 <=> UDP + G00013 (R05983, EC 2.4.1.101). Catalysed by alpha-1,3-mannosyl-glycoprotein beta-1,2-N-acetylglucosaminyltransferase: MGAT1 (100948255).
- (GalNAc)2 (GlcA)1 (S)2 <=> DWA-2. G12336 + H2O <=> DWA-2 + N-Acetylgalactosamine 4-sulfate (R07825, EC 3.2.1.35). Catalysed by hyaluronoglucosaminidase: HYAL3, 100955014, 100955323, 100955966, HYAL1, HYAL2, HYAL4, SPAM1.
- Molybdoenzyme molybdenum cofactor <=> Thio-molybdenum cofactor. Molybdoenzyme molybdenum cofactor + L-Cysteine + Reduced acceptor + H+ <=> Thio-molybdenum cofactor + L-Alanine + H2O + Acceptor (R11583, EC 2.8.1.9). Catalysed by molybdenum cofactor sulfurtransferase: MOCOS (100950381).
- Dopamine <=> 3,4-Dihydroxyphenylacetaldehyde. Dopamine + H2O + Oxygen <=> 3,4-Dihydroxyphenylacetaldehyde + Ammonia + Hydrogen peroxide (R04300, EC 1.4.3.21, 1.4.3.4). Catalysed by monoamine oxidase: MAOB, MAOA; primary-amine oxidase: 100950894, AOC2, 111721718.
- Dopamine <=> 3-Methoxytyramine. S-Adenosyl-L-methionine + Dopamine <=> S-Adenosyl-L-homocysteine + 3-Methoxytyramine (R04301, EC 2.1.1.6). Catalysed by catechol O-methyltransferase: 100944655, COMT (100960126).
- 3-Methoxytyramine <=> 3-Methoxy-4-hydroxyphenylacetaldehyde. 3-Methoxytyramine + H2O + Oxygen <=> 3-Methoxy-4-hydroxyphenylacetaldehyde + Hydrogen peroxide + Ammonia (R04890, EC 1.4.3.4). Catalysed by monoamine oxidase: MAOB, MAOA.
- 3-Methoxy-4-hydroxyphenylacetaldehyde <=> Homovanillate. 3-Methoxy-4-hydroxyphenylacetaldehyde + NAD+ + H2O <=> Homovanillate + NADH + H+ (R04888, EC 1.2.1.5). Catalysed by aldehyde dehydrogenase (NAD(P)+): ALDH3A1, ALDH3B1, 100964086.
- Homovanillate <=> 3,4-Dihydroxyphenylacetate. S-Adenosyl-L-methionine + 3,4-Dihydroxyphenylacetate <=> S-Adenosyl-L-homocysteine + Homovanillate (R03304, EC 2.1.1.6). Catalysed by catechol O-methyltransferase: 100944655, COMT.
- 3-Methoxy-4-hydroxyphenylacetaldehyde <=> Homovanillate. 3-Methoxy-4-hydroxyphenylacetaldehyde + NADP+ + H2O <=> Homovanillate + NADPH + H+ (R04889, EC 1.2.1.5). Catalysed by aldehyde dehydrogenase (NAD(P)+): ALDH3A1, ALDH3B1, 100964086.
- gamma-L-Glutamyl-L-cysteine <=> 5-Oxoproline + L-Cysteine (R02743, EC 4.3.2.9). Catalysed by gamma-glutamylcyclotransferase: GGCT (100956580).
- 5-Oxoproline <=> L-Glutamate. ATP + 5-Oxoproline + 2 H2O <=> ADP + Orthophosphate + L-Glutamate (R00251, EC 3.5.2.9). Catalysed by 5-oxoprolinase (ATP-hydrolysing): OPLAH (100944478).
- Propanoate <=> Propanoyl-CoA. ATP + Propanoate + CoA <=> AMP + Diphosphate + Propanoyl-CoA (R00925, EC 6.2.1.1, 6.2.1.17). Catalysed by acetyl-CoA synthetase: ACSS1, ACSS2; propionyl-CoA synthetase: ACSS3 (100949079).
- D-Tagatose 6-phosphate <=> D-Tagatose 1,6-bisphosphate. D-Tagatose 6-phosphate + ATP <=> D-Tagatose 1,6-bisphosphate + ADP (R03236, EC 2.7.1.11). Catalysed by 6-phosphofructokinase 1: PFKL, PFKP, PFKM.
- D-Tagatose 6-phosphate <=> D-Tagatose 1,6-bisphosphate. CTP + D-Tagatose 6-phosphate <=> CDP + D-Tagatose 1,6-bisphosphate (R03237, EC 2.7.1.11). Catalysed by 6-phosphofructokinase 1: PFKL, PFKP, PFKM.
- D-Tagatose 6-phosphate <=> D-Tagatose 1,6-bisphosphate. UTP + D-Tagatose 6-phosphate <=> UDP + D-Tagatose 1,6-bisphosphate (R03238, EC 2.7.1.11). Catalysed by 6-phosphofructokinase 1: PFKL, PFKP, PFKM.
- D-Tagatose 6-phosphate <=> D-Tagatose 1,6-bisphosphate. ITP + D-Tagatose 6-phosphate <=> IDP + D-Tagatose 1,6-bisphosphate (R03239, EC 2.7.1.11). Catalysed by 6-phosphofructokinase 1: PFKL, PFKP, PFKM.
- D-myo-Inositol 1,4,5-trisphosphate <=> 1D-myo-Inositol 1,4-bisphosphate. D-myo-Inositol 1,4,5-trisphosphate + H2O <=> 1D-myo-Inositol 1,4-bisphosphate + Orthophosphate (R03394, EC 3.1.3.56). Catalysed by inositol polyphosphate 5-phosphatase INPP5A: INPP5A; inositol polyphosphate 5-phosphatase INPP5J/K: INPP5J, INPP5K.
- 1D-myo-Inositol 1,4-bisphosphate <=> myo-Inositol 4-phosphate. 1D-myo-Inositol 1,4-bisphosphate + H2O <=> myo-Inositol 4-phosphate + Orthophosphate (R03393, EC 3.1.3.57). Catalysed by inositol polyphosphate 1-phosphatase: INPP1.
- myo-Inositol 4-phosphate <=> myo-Inositol. myo-Inositol 4-phosphate + H2O <=> myo-Inositol + Orthophosphate (R01186, EC 3.1.3.25). Catalysed by myo-inositol-1(or 4)-monophosphatase: IMPA1, 100964508, IMPA2.
- D-myo-Inositol 1,4,5-trisphosphate <=> 1D-myo-Inositol 1,3,4,5-tetrakisphosphate. 1D-myo-Inositol 1,3,4,5-tetrakisphosphate + H2O <=> D-myo-Inositol 1,4,5-trisphosphate + Orthophosphate (R03434, EC 3.1.3.62). Catalysed by multiple inositol-polyphosphate phosphatase / 2,3-bisphosphoglycerate 3-phosphatase: MINPP1.
- 1D-myo-Inositol 1,3,4,5-tetrakisphosphate <=> 1D-myo-Inositol 1,3,4-trisphosphate. ATP + 1D-myo-Inositol 1,3,4-trisphosphate <=> ADP + 1D-myo-Inositol 1,3,4,5-tetrakisphosphate (R03428, EC 2.7.1.159). Catalysed by inositol-1,3,4-trisphosphate 5/6-kinase / inositol-tetrakisphosphate 1-kinase: ITPK1.
- D-myo-Inositol 1,4,5-trisphosphate <=> 1D-myo-Inositol 1,4,5,6-tetrakisphosphate. ATP + D-myo-Inositol 1,4,5-trisphosphate <=> ADP + 1D-myo-Inositol 1,4,5,6-tetrakisphosphate (R05800, EC 2.7.1.151). Catalysed by inositol-polyphosphate multikinase: IPMK.
- 1D-myo-Inositol 1,4,5,6-tetrakisphosphate <=> 1D-myo-Inositol 1,3,4,5,6-pentakisphosphate. ATP + 1D-myo-Inositol 1,4,5,6-tetrakisphosphate <=> ADP + 1D-myo-Inositol 1,3,4,5,6-pentakisphosphate (R05801, EC 2.7.1.151). Catalysed by inositol-polyphosphate multikinase: IPMK.
- Putrescine <=> 4-Aminobutyraldehyde. Putrescine + Oxygen + H2O <=> 4-Aminobutyraldehyde + Ammonia + Hydrogen peroxide (R01151, EC 1.4.3.22). Catalysed by diamine oxidase: AOC1.
- 4-Aminobutyraldehyde <=> 4-Aminobutanoate. 4-Aminobutyraldehyde + NADP+ + H2O <=> 4-Aminobutanoate + NADPH + H+ (R01986, EC 1.2.1.3). Catalysed by aldehyde dehydrogenase (NAD+): ALDH1B1, ALDH2, ALDH3A2; aldehyde dehydrogenase family 9 member A1: ALDH9A1; aldehyde dehydrogenase family 7 member A1: ALDH7A1.
- 4-Aminobutyraldehyde <=> 4-Aminobutanoate. 4-Aminobutyraldehyde + NAD+ + H2O <=> 4-Aminobutanoate + NADH + H+ (R02549, EC 1.2.1.3). Catalysed by aldehyde dehydrogenase (NAD+): ALDH1B1, ALDH2, ALDH3A2; aldehyde dehydrogenase family 9 member A1: ALDH9A1; aldehyde dehydrogenase family 7 member A1: ALDH7A1.
- N-Methylputrescine <=> 1-Methylpyrrolinium. N-Methylputrescine + Oxygen + H+ <=> 1-Methylpyrrolinium + Hydrogen peroxide + Ammonia (R04027, EC 1.4.3.21). Catalysed by primary-amine oxidase: 100950894, AOC2, 111721718.
- Putrescine <=> N-Acetylputrescine. Acetyl-CoA + Putrescine <=> CoA + N-Acetylputrescine (R01154, EC 2.3.1.57). Catalysed by diamine N-acetyltransferase: SAT1 (100942303), SAT2 (100966045).
- Spermidine <=> Spermine. S-Adenosylmethioninamine + Spermidine <=> 5'-Methylthioadenosine + Spermine (R02869, EC 2.5.1.22). Catalysed by spermine synthase: SMS (100956181).
- 5-Hydroxy-L-tryptophan <=> 5-Hydroxy-N-formylkynurenine. 5-Hydroxy-L-tryptophan + Oxygen <=> 5-Hydroxy-N-formylkynurenine (R02702, EC 1.13.11.52). Catalysed by indoleamine 2,3-dioxygenase: IDO2, IDO1.
- 5-Hydroxy-N-formylkynurenine <=> 5-Hydroxykynurenine. 5-Hydroxy-N-formylkynurenine + H2O <=> 5-Hydroxykynurenine + Formate (R04911, EC 3.5.1.9). Catalysed by arylformamidase: AFMID.
- L-Noradrenaline <=> 3,4-Dihydroxymandelaldehyde. L-Noradrenaline + H2O + Oxygen <=> 3,4-Dihydroxymandelaldehyde + Ammonia + Hydrogen peroxide (R02532, EC 1.4.3.4). Catalysed by monoamine oxidase: MAOB, MAOA.
- 3,4-Dihydroxymandelaldehyde <=> L-Adrenaline. L-Adrenaline + H2O + Oxygen <=> 3,4-Dihydroxymandelaldehyde + Methylamine + Hydrogen peroxide (R02919, EC 1.4.3.4). Catalysed by monoamine oxidase: MAOB, MAOA.
- L-Adrenaline <=> L-Metanephrine. S-Adenosyl-L-methionine + L-Adrenaline <=> S-Adenosyl-L-homocysteine + L-Metanephrine (R02920, EC 2.1.1.6). Catalysed by catechol O-methyltransferase: 100944655, COMT.
- L-Metanephrine <=> 3-Methoxy-4-hydroxyphenylglycolaldehyde. L-Metanephrine + H2O + Oxygen <=> 3-Methoxy-4-hydroxyphenylglycolaldehyde + Hydrogen peroxide + Methylamine (R04894, EC 1.4.3.4). Catalysed by monoamine oxidase: MAOB, MAOA.
- 3-Methoxy-4-hydroxyphenylglycolaldehyde <=> 3-Methoxy-4-hydroxymandelate. 3-Methoxy-4-hydroxyphenylglycolaldehyde + NAD+ + H2O <=> 3-Methoxy-4-hydroxymandelate + NADH + H+ (R04891, EC 1.2.1.5). Catalysed by aldehyde dehydrogenase (NAD(P)+): ALDH3A1, ALDH3B1, 100964086.
- 3-Methoxy-4-hydroxyphenylglycolaldehyde <=> 3-Methoxy-4-hydroxymandelate. 3-Methoxy-4-hydroxyphenylglycolaldehyde + NADP+ + H2O <=> 3-Methoxy-4-hydroxymandelate + NADPH + H+ (R04892, EC 1.2.1.5). Catalysed by aldehyde dehydrogenase (NAD(P)+): ALDH3A1, ALDH3B1, 100964086.
- 3,4-Dihydroxymandelaldehyde <=> 3,4-Dihydroxyphenylethyleneglycol. 3,4-Dihydroxyphenylethyleneglycol + NAD+ <=> 3,4-Dihydroxymandelaldehyde + NADH + H+ (R04880, EC 1.1.1.1). Catalysed by S-(hydroxymethyl)glutathione dehydrogenase / alcohol dehydrogenase: ADH5; alcohol dehydrogenase 1/7: 100957258, ADH7, 100964601; alcohol dehydrogenase 4: ADH4.
- 3,4-Dihydroxyphenylethyleneglycol <=> 3-Methoxy-4-hydroxyphenylethyleneglycol. S-Adenosyl-L-methionine + 3,4-Dihydroxyphenylethyleneglycol <=> S-Adenosyl-L-homocysteine + 3-Methoxy-4-hydroxyphenylethyleneglycol (R04881, EC 2.1.1.6). Catalysed by catechol O-methyltransferase: 100944655, COMT.
- 3,4-Dihydroxymandelaldehyde <=> 3,4-Dihydroxymandelate. 3,4-Dihydroxymandelaldehyde + NAD+ + H2O <=> 3,4-Dihydroxymandelate + NADH + H+ (R04882, EC 1.2.1.5). Catalysed by aldehyde dehydrogenase (NAD(P)+): ALDH3A1, ALDH3B1, 100964086.
- 3,4-Dihydroxymandelate <=> 3-Methoxy-4-hydroxymandelate. S-Adenosyl-L-methionine + 3,4-Dihydroxymandelate <=> S-Adenosyl-L-homocysteine + 3-Methoxy-4-hydroxymandelate (R04887, EC 2.1.1.6). Catalysed by catechol O-methyltransferase: 100944655, COMT.
- 3,4-Dihydroxymandelaldehyde <=> 3,4-Dihydroxymandelate. 3,4-Dihydroxymandelaldehyde + NADP+ + H2O <=> 3,4-Dihydroxymandelate + NADPH + H+ (R04883, EC 1.2.1.5). Catalysed by aldehyde dehydrogenase (NAD(P)+): ALDH3A1, ALDH3B1, 100964086.
- L-Noradrenaline <=> L-Normetanephrine. S-Adenosyl-L-methionine + L-Noradrenaline <=> S-Adenosyl-L-homocysteine + L-Normetanephrine (R02534, EC 2.1.1.6). Catalysed by catechol O-methyltransferase: 100944655, COMT.
- L-Normetanephrine <=> 3-Methoxy-4-hydroxyphenylglycolaldehyde. L-Normetanephrine + H2O + Oxygen <=> 3-Methoxy-4-hydroxyphenylglycolaldehyde + Ammonia + Hydrogen peroxide (R04893, EC 1.4.3.4). Catalysed by monoamine oxidase: MAOB, MAOA.
- L-Glutamate 5-semialdehyde <=> L-Glutamate. L-Glutamate 5-semialdehyde + NAD+ + H2O <=> L-Glutamate + NADH + H+ (R00245, EC 1.2.1.88). Catalysed by 1-pyrroline-5-carboxylate dehydrogenase: ALDH4A1.
